Glycerolipid metabolism in Bacillus subtilis subsp. subtilis 6051-HGW
Subsystem of Path2Models BMID000000142249, a genome-scale metabolic model of Bacillus subtilis subsp. subtilis 6051-HGW. It holds 9 reactions and 9 genes.
The model assigns no subsystems; reactions are grouped by the KEGG pathway of their KEGG reaction, so a group may be only a fragment of its pathway. Arrows are two-way because the pipeline did not curate directions.

1. ATP:(R)-glycerate 3-phosphotransferase (MNXR2756_i), EC 2.7.1.31
   H(+) + 3-phospho-D-glycerate + ADP <=> D-glycerate + ATP  (intracellular)
   Genes: BSU6051_40040

2. UDPglucose:1,2-diacylglycerol 3-D-glucosyltransferase (MNXR57071_i), EC 2.4.1.157
   H(+) + UDP + 3-D-Glucosyl-1,2-diacylglycerol <=> UDP-D-glucose(2-) + 1,2-diacyl-sn-glycerol  (intracellular)
   Genes: BSU6051_21920

3. ATP:1,2-diacylglycerol 3-phosphotransferase (MNXR1417_i), EC 2.7.1.107
   H(+) + a 1,2-diacylglycerol-3-phosphate + ADP <=> ATP + 1,2-diacyl-sn-glycerol  (intracellular)
   Genes: BSU6051_25310

4. 1,2-diacyl-sn-glycerol 3-phosphate phosphohydrolase (MNXR4097_i), EC 3.1.3.4, 3.1.3.81
   1,2-diacyl-sn-glycerol + phosphate <=> a 1,2-diacylglycerol-3-phosphate + H2O  (intracellular)
   Genes: BSU6051_25310

5. acyl-CoA:1-acyl-sn-glycerol-3-phosphate 2-O-acyltransferase (MNXR7806_i), EC 2.3.1.51
   a 1,2-diacylglycerol-3-phosphate + CoA <=> 1-acyl-sn-glycerol 3-phosphate + acyl-CoA  (intracellular)
   Genes: BSU6051_09540

6. acyl-CoA:sn-glycerol-3-phosphate 1-O-acyltransferase (MNXR6027_i), EC 2.3.1.15
   CoA + 1-acyl-sn-glycerol 3-phosphate <=> acyl-CoA + sn-glycerol 3-phosphate(2-)  (intracellular)
   Genes: BSU6051_15890 or BSU6051_18070

7. ATP:glycerol 3-phosphotransferase (MNXR2771_i), EC 2.7.1.30
   H(+) + sn-glycerol 3-phosphate(2-) + ADP <=> ATP + alditol  (intracellular)
   Genes: BSU6051_09290

8. sn-glycerol-3-phosphate phosphohydrolase (MNXR2452_i), EC 3.1.3.21
   H2O + sn-glycerol 3-phosphate(2-) <=> alditol + phosphate  (intracellular)
   Genes: BSU6051_09290

9. Digalactosyl-diacylglycerol galactohydrolase (MNXR36039_i), EC 3.2.1.22
   3-[alpha-D-galactosyl-(1->6)-beta-D-galactosyl]-1,2-diacyl-sn-glycerol + H2O <=> D-galactopyranose + 1,2-diacyl-3-beta-D-galactosyl-sn-glycerol  (intracellular)
   Genes: BSU6051_07130 or BSU6051_30300

Genes: BSU6051_40040, BSU6051_21920, BSU6051_09540, BSU6051_15890, BSU6051_18070, BSU6051_09290, BSU6051_07130, BSU6051_30300, BSU6051_25310